Pathway: Nucleotide metabolism - Limosilactobacillus reuteri TD1
KEGG pathway lrr01232
Organism: Limosilactobacillus reuteri TD1 (Prokaryotes > Bacteria > Bacilli > Limosilactobacillus)
Derived from the reference map by orthology, which does not show that the pathway is active here.
Class: Pathway map

## Deoxyribonucleotide biosynthesis, ADP/GDP/CDP/UDP => dATP/dGTP/dCTP/dUTP (module M00053, complete in this genome)
(1) ADP => dADP. dADP + Thioredoxin disulfide + H2O <=> Thioredoxin + ADP (R02017, EC 1.17.4.1). Catalysed by ribonucleoside-diphosphate reductase alpha chain: N134_01710; ribonucleoside-diphosphate reductase beta chain: N134_01705.
(2) dADP <=> dATP. ATP + dADP <=> ADP + dATP (R01137, EC 2.7.4.6). Catalysed by nucleoside-diphosphate kinase: N134_01050.
(3) New starting compound: GDP => dGDP. dGDP + Thioredoxin disulfide + H2O <=> GDP + Thioredoxin (R02019, EC 1.17.4.1). Catalysed by ribonucleoside-diphosphate reductase alpha chain: N134_01710; ribonucleoside-diphosphate reductase beta chain: N134_01705.
(4) dGDP <=> dGTP. ATP + dGDP <=> ADP + dGTP (R01857, EC 2.7.4.6). Catalysed by nucleoside-diphosphate kinase: N134_01050.
(5) New starting compound: CDP => dCDP. dCDP + Thioredoxin disulfide + H2O <=> Thioredoxin + CDP (R02024, EC 1.17.4.1). Catalysed by ribonucleoside-diphosphate reductase alpha chain: N134_01710; ribonucleoside-diphosphate reductase beta chain: N134_01705.
(6) dCDP <=> dCTP. ATP + dCDP <=> ADP + dCTP (R02326, EC 2.7.4.6). Catalysed by nucleoside-diphosphate kinase: N134_01050.
(7) New starting compound: UDP <=> dUDP. dUDP + Thioredoxin disulfide + H2O <=> Thioredoxin + UDP (R02018, EC 1.17.4.1). Catalysed by ribonucleoside-diphosphate reductase alpha chain: N134_01710; ribonucleoside-diphosphate reductase beta chain: N134_01705.
(8) dUDP <=> dUTP. ATP + dUDP <=> ADP + dUTP (R02331, EC 2.7.4.6). Catalysed by nucleoside-diphosphate kinase: N134_01050.

## Pyrimidine deoxyribonucleotide biosynthesis, UDP => dTTP (module M00938, complete in this genome)
(1) UDP <=> dUDP. Reaction R02018 (N134_01710, N134_01705), as in step 7 of module M00053.
(2) dUDP <=> dUTP. Reaction R02331 (N134_01050), as in step 8 of module M00053.
(3) dUTP => dUMP. dUTP + H2O <=> dUMP + Diphosphate (R02100, EC 3.6.1.23). Catalysed by dUTP diphosphatase: N134_01585.
(4) dUMP => dTMP. dUMP + 5,10-Methylenetetrahydrofolate <=> Dihydrofolate + dTMP (R02101, EC 2.1.1.45). Catalysed by thymidylate synthase: N134_04500.
(5) dTMP => dTDP. ATP + dTMP <=> ADP + dTDP (R02094, EC 2.7.4.9). Catalysed by dTMP kinase: N134_01745.
(6) dTDP <=> dTTP. ATP + dTDP <=> ADP + dTTP (R02093, EC 2.7.4.6). Catalysed by nucleoside-diphosphate kinase: N134_01050.

## Guanine ribonucleotide biosynthesis, IMP => GDP,GTP (module M00050, complete in this genome)
(1) IMP => Xanthosine 5'-phosphate. IMP + NAD+ + H2O <=> Xanthosine 5'-phosphate + NADH + H+ (R01130, EC 1.1.1.205). Catalysed by IMP dehydrogenase: N134_00600.
(2) Xanthosine 5'-phosphate => GMP. ATP + Xanthosine 5'-phosphate + Ammonia <=> AMP + Diphosphate + GMP (R01230, EC 6.3.5.2). Catalysed by GMP synthase (glutamine-hydrolysing): N134_08900. Alternatively: ATP + Xanthosine 5'-phosphate + L-Glutamine + H2O <=> AMP + Diphosphate + GMP + L-Glutamate (R01231, EC 6.3.5.2). Catalysed by GMP synthase (glutamine-hydrolysing): N134_08900.
(3) GMP <=> GDP. ATP + GMP <=> ADP + GDP (R00332, EC 2.7.4.8). Catalysed by guanylate kinase: N134_06595, N134_09015.
(4) GDP <=> GTP. ATP + GDP <=> ADP + GTP (R00330, EC 2.7.4.6). Catalysed by nucleoside-diphosphate kinase: N134_01050.

## Pyrimidine ribonucleotide biosynthesis, UMP => UDP/UTP,CDP/CTP (module M00052, complete in this genome)
(1) UMP <=> UDP. ATP + UMP <=> ADP + UDP (R00158, EC 2.7.4.22). Catalysed by uridylate kinase: pyrH (N134_04110).
(2) UDP <=> UTP. ATP + UDP <=> ADP + UTP (R00156, EC 2.7.4.6). Catalysed by nucleoside-diphosphate kinase: N134_01050.
(3) UTP => CTP. ATP + UTP + Ammonia <=> ADP + Orthophosphate + CTP (R00571, EC 6.3.4.2). Catalysed by CTP synthase: pyrG (N134_01200). Alternatively: ATP + UTP + L-Glutamine + H2O <=> ADP + Orthophosphate + CTP + L-Glutamate (R00573, EC 6.3.4.2). Catalysed by CTP synthase: pyrG.
(4) CTP <=> CDP. ATP + CDP <=> ADP + CTP (R00570, EC 2.7.4.6). Catalysed by nucleoside-diphosphate kinase: N134_01050.

## Adenine ribonucleotide biosynthesis, IMP => ADP,ATP (module M00049, complete in this genome)
(1) IMP => N6-(1,2-Dicarboxyethyl)-AMP. GTP + IMP + L-Aspartate <=> GDP + Orthophosphate + N6-(1,2-Dicarboxyethyl)-AMP (R01135, EC 6.3.4.4). Catalysed by adenylosuccinate synthase: N134_00385.
(2) N6-(1,2-Dicarboxyethyl)-AMP => AMP. N6-(1,2-Dicarboxyethyl)-AMP <=> Fumarate + AMP (R01083, EC 4.3.2.2). Catalysed by adenylosuccinate lyase: N134_00720.
(3) AMP <=> ADP. ATP + AMP <=> 2 ADP (R00127, EC 2.7.4.3). Catalysed by adenylate kinase: N134_08030.
(4) ADP <=> ATP. ATP + NDP <=> ADP + Nucleoside triphosphate (R00331, EC 2.7.4.6). Catalysed by nucleoside-diphosphate kinase: N134_01050.

## Further reactions
- Inosine <=> Hypoxanthine. Inosine + Orthophosphate <=> Hypoxanthine + alpha-D-Ribose 1-phosphate (R01863, EC 2.4.2.1). Catalysed by purine-nucleoside phosphorylase: N134_00590.
- Guanosine <=> Guanine. Guanosine + Orthophosphate <=> Guanine + alpha-D-Ribose 1-phosphate (R02147, EC 2.4.2.1). Catalysed by purine-nucleoside phosphorylase: N134_00590.
- Adenine <=> AMP. AMP + Diphosphate <=> Adenine + 5-Phospho-alpha-D-ribose 1-diphosphate (R00190, EC 2.4.2.7). Catalysed by adenine phosphoribosyltransferase: N134_03630.
- Hypoxanthine => IMP. IMP + Diphosphate <=> Hypoxanthine + 5-Phospho-alpha-D-ribose 1-diphosphate (R01132, EC 2.4.2.8). Catalysed by hypoxanthine phosphoribosyltransferase: N134_01375, N134_10200.
- GMP => IMP. IMP + Ammonia + NADP+ <=> GMP + NADPH + H+ (R01134, EC 1.7.1.7). Catalysed by GMP reductase: N134_00380.
- Deoxyguanosine <=> Guanine. Deoxyguanosine + Orthophosphate <=> Guanine + 2-Deoxy-D-ribose 1-phosphate (R01969, EC 2.4.2.1). Catalysed by purine-nucleoside phosphorylase: N134_00590.
- Guanine => GMP. GMP + Diphosphate <=> Guanine + 5-Phospho-alpha-D-ribose 1-diphosphate (R01229, EC 2.4.2.22, 2.4.2.8). Catalysed by hypoxanthine phosphoribosyltransferase: N134_01375, N134_10200; xanthine phosphoribosyltransferase: N134_07955.
- dGMP <=> dGDP. ATP + dGMP <=> ADP + dGDP (R02090, EC 2.7.4.8). Catalysed by guanylate kinase: N134_06595, N134_09015.
- Cytosine => Uracil. Cytosine + H2O <=> Uracil + Ammonia (R00974, EC 3.5.4.1). Catalysed by cytosine/creatinine deaminase: N134_01330.
- Uracil => UMP. UMP + Diphosphate <=> Uracil + 5-Phospho-alpha-D-ribose 1-diphosphate (R00966, EC 2.4.2.9). Catalysed by uracil phosphoribosyltransferase: N134_02455; pyrimidine operon attenuation protein / uracil phosphoribosyltransferase: N134_00395.
- Uridine => UMP. ATP + Uridine <=> ADP + UMP (R00964, EC 2.7.1.48). Catalysed by uridine kinase: N134_06810.
- Uridine => UMP. GTP + Uridine <=> GDP + UMP (R00968, EC 2.7.1.48). Catalysed by uridine kinase: N134_06810.
- Uridine => Uracil. Uridine + H2O <=> Uracil + D-Ribose (R01080, EC 3.2.2.3, 3.2.2.8). Catalysed by pyrimidine-specific ribonucleoside hydrolase: rihA (N134_04775).
- Uridine <=> Uracil. Uridine + Orthophosphate <=> Uracil + alpha-D-Ribose 1-phosphate (R01876, EC 2.4.2.2). Catalysed by pyrimidine-nucleoside phosphorylase: N134_00585.
- Cytidine => CMP. ATP + Cytidine <=> ADP + CMP (R00513, EC 2.7.1.48). Catalysed by uridine kinase: N134_06810.
- CMP <=> CDP. ATP + CMP <=> ADP + CDP (R00512, EC 2.7.4.25). Catalysed by CMP/dCMP kinase: N134_04465.
- Cytidine => CMP. GTP + Cytidine <=> GDP + CMP (R00517, EC 2.7.1.48). Catalysed by uridine kinase: N134_06810.
- Cytidine => Cytosine. Cytidine + H2O <=> Cytosine + D-Ribose (R02137, EC 3.2.2.8). Catalysed by pyrimidine-specific ribonucleoside hydrolase: rihA.
- Cytidine <=> Cytosine. Cytidine + Orthophosphate <=> Cytosine + alpha-D-Ribose 1-phosphate (R02296, EC 2.4.2.2). Catalysed by pyrimidine-nucleoside phosphorylase: N134_00585.
- dCMP => dUMP. dCMP + H2O <=> dUMP + Ammonia (R01663, EC 3.5.4.12). Catalysed by dCMP deaminase: N134_03535.
- dUMP => dUDP. ATP + dUMP <=> ADP + dUDP (R02098, EC 2.7.4.9). Catalysed by dTMP kinase: N134_01745.
- Deoxyuridine => dUMP. ATP + Deoxyuridine <=> ADP + dUMP (R02099, EC 2.7.1.21). Catalysed by thymidine kinase: N134_02430.
- dCMP <=> dCDP. ATP + dCMP <=> ADP + dCDP (R01665, EC 2.7.4.25). Catalysed by CMP/dCMP kinase: N134_04465.
- Thymidine => dTMP. ATP + Thymidine <=> ADP + dTMP (R01567, EC 2.7.1.21). Catalysed by thymidine kinase: N134_02430.
- Thymidine <=> Thymine. Thymidine + Orthophosphate <=> Thymine + 2-Deoxy-D-ribose 1-phosphate (R01570, EC 2.4.2.2). Catalysed by pyrimidine-nucleoside phosphorylase: N134_00585.
- Adenosine <=> Adenine. Adenosine + Orthophosphate <=> Adenine + alpha-D-Ribose 1-phosphate (R01561, EC 2.4.2.1). Catalysed by purine-nucleoside phosphorylase: N134_00590.
- Xanthine => Xanthosine 5'-phosphate. Xanthosine 5'-phosphate + Diphosphate <=> Xanthine + 5-Phospho-alpha-D-ribose 1-diphosphate (R02142, EC 2.4.2.22, 2.4.2.8). Catalysed by hypoxanthine phosphoribosyltransferase: N134_01375, N134_10200; xanthine phosphoribosyltransferase: N134_07955.
- Xanthosine <=> Xanthine. Xanthosine + Orthophosphate <=> Xanthine + alpha-D-Ribose 1-phosphate (R02297, EC 2.4.2.1). Catalysed by purine-nucleoside phosphorylase: N134_00590.
- ATP => dATP. ATP + Formate <=> dATP + CO2 + H2O (R11634, EC 1.1.98.6). Catalysed by ribonucleoside-triphosphate reductase (formate): N134_07340.
- GTP => dGTP. GTP + Formate <=> dGTP + CO2 + H2O (R11633, EC 1.1.98.6). Catalysed by ribonucleoside-triphosphate reductase (formate): N134_07340.
- UTP => dUTP. UTP + Formate <=> dUTP + CO2 + H2O (R11635, EC 1.1.98.6). Catalysed by ribonucleoside-triphosphate reductase (formate): N134_07340.
- CTP => dCTP. CTP + Formate <=> dCTP + CO2 + H2O (R11636, EC 1.1.98.6). Catalysed by ribonucleoside-triphosphate reductase (formate): N134_07340.
- XTP => Xanthosine 5'-phosphate. XTP + H2O <=> Xanthosine 5'-phosphate + Diphosphate (R02720, EC 3.6.1.66). Catalysed by XTP/dITP diphosphohydrolase: N134_02840, N134_07125.
- dIDP <=> dITP. ATP + dIDP <=> ADP + dITP (R03530, EC 2.7.4.6). Catalysed by nucleoside-diphosphate kinase: N134_01050.
- dITP => 2'-Deoxyinosine 5'-phosphate. dITP + H2O <=> 2'-Deoxyinosine 5'-phosphate + Diphosphate (R03531, EC 3.6.1.66). Catalysed by XTP/dITP diphosphohydrolase: N134_02840, N134_07125.
- Deoxyinosine <=> Hypoxanthine. Deoxyinosine + Orthophosphate <=> Hypoxanthine + 2-Deoxy-D-ribose 1-phosphate (R02748, EC 2.4.2.1). Catalysed by purine-nucleoside phosphorylase: N134_00590.
- IDP <=> ITP. ATP + IDP <=> ADP + ITP (R00722, EC 2.7.4.6). Catalysed by nucleoside-diphosphate kinase: N134_01050.
- dAMP <=> dADP. ATP + dAMP <=> ADP + dADP (R01547, EC 2.7.4.3). Catalysed by adenylate kinase: N134_08030.
- Deoxyadenosine <=> Adenine. Deoxyadenosine + Orthophosphate <=> Adenine + 2-Deoxy-D-ribose 1-phosphate (R02557, EC 2.4.2.1). Catalysed by purine-nucleoside phosphorylase: N134_00590.

## Modules complete in this genome
- Adenine ribonucleotide biosynthesis, IMP => ADP,ATP (M00049)
- Guanine ribonucleotide biosynthesis, IMP => GDP,GTP (M00050)
- Pyrimidine ribonucleotide biosynthesis, UMP => UDP/UTP,CDP/CTP (M00052)
- Deoxyribonucleotide biosynthesis, ADP/GDP/CDP/UDP => dATP/dGTP/dCTP/dUTP (M00053)
- Pyrimidine deoxyribonucleotide biosynthesis, UDP => dTTP (M00938)
